One subsystem of AGORA2 Enterococcus faecium E1861, a genome-scale metabolic model of Enterococcus faecium E1861, version 2.01: 57 reactions and 31 genes.

1. Adenylate Kinase, EC 2.7.4.3
   AMP + ATP ⇌ 2 ADP  (cytosol)
   Genes: 1138914.3.1674_17.peg

2. Adentylate Kinase (GTP), EC 2.7.4.10, 2.7.4.4
   AMP + GTP ⇌ ADP + GDP  (cytosol)
   Genes: 1138914.3.1674_17.peg

3. Adenylate Cyclase, EC 4.6.1.1
   ATP → 3,5-cyclic AMP(1-) + Diphosphate  (cytosol)
   Genes: OK5_RS15090 or OK5_RS15090

4. ADPribose Diphosphatase, EC 3.6.1.13
   ADPribose + Water → AMP + 2 proton + alpha-D-Ribose 5-phosphate  (cytosol)
   Genes: OK5_RS12255

5. 3, 5-Bisphosphate Nucleotidase, EC 3.1.3.7, 3.1.3.97
   Water + adenosine 3,5-bismonophosphate(4-) → AMP + hydrogenphosphate  (cytosol)

6. ATPcytidine 5-Phosphotransferase, EC 2.7.1.213, 2.7.1.48
   ATP + Cytidine → ADP + CMP + proton  (cytosol)
   Genes: OK5_RS13815

7. cytidine kinase (GTP), EC 2.7.1.213, 2.7.1.48
   Cytidine + GTP → CMP + GDP + proton  (cytosol)
   Genes: OK5_RS13815

8. Cytidylate Kinase (CMP), EC 2.7.4.14, 2.7.4.25
   ATP + CMP ⇌ ADP + CDP  (cytosol)
   Genes: OK5_RS06740

9. adenylate kinase (CTP)
   AMP + CTP ⇌ ADP + CDP  (cytosol)
   Genes: 1138914.3.1674_17.peg

10. Nucleoside-Diphosphate Kinase (ATP:CDP), EC 2.7.4.6
   ATP + CDP ⇌ ADP + CTP  (cytosol)
   Genes: OK5_RS11825

11. ribonucleoside-triphosphate reductase (CTP), EC 1.17.4.2
   CTP + Reduced thioredoxin → dCTP + Water + Oxidized thioredoxin  (cytosol)
   Genes: OK5_RS16525

12. adenylate kinase (dCTP)
   AMP + dCTP ⇌ ADP + dCDP  (cytosol)
   Genes: 1138914.3.1674_17.peg

13. Cytidylate Kinase (dCMP), EC 2.7.4.13, 2.7.4.14, 2.7.4.25
   ATP + dCMP ⇌ ADP + dCDP  (cytosol)
   Genes: OK5_RS06740

14. Nucleoside-Diphosphate Kinase (ATP:dCDP), EC 2.7.4.6
   ATP + dCDP ⇌ ADP + dCTP  (cytosol)
   Genes: OK5_RS11825

15. Ribonucleoside-Diphosphate Reductase (CDP), EC 1.17.4.1
   CDP + Reduced thioredoxin → dCDP + Water + Oxidized thioredoxin  (cytosol)
   Genes: OK5_RS15340 and OK5_RS11735 and OK5_RS15335

16. Deoxyadenosine Kinase, EC 2.7.1.145, 2.7.1.74, 2.7.1.76
   ATP + 2-deoxyadenosine → ADP + dAMP(2-) + proton  (cytosol)
   Genes: (OK5_RS11865 or OK5_RS12625 or OK5_RS13580) and (OK5_RS13580 or OK5_RS12625 or OK5_RS11865)

17. ATP:AMP Phosphotransferase Ec:2.7.4.11
   ATP + dAMP(2-) ⇌ ADP + dADP  (cytosol)
   Genes: OK5_RS14265

18. adenylate kinase (dATP)
   AMP + dATP ⇌ ADP + dADP  (cytosol)
   Genes: 1138914.3.1674_17.peg

19. guanylate kinase (GMPdATP), EC 2.7.4.8
   dATP + GMP ⇌ dADP + GDP  (cytosol)
   Genes: OK5_RS08250 or OK5_RS18575

20. Nucleoside-Diphosphate Kinase (ATP:dADP), EC 2.7.4.6
   ATP + dADP ⇌ ADP + dATP  (cytosol)
   Genes: OK5_RS11825

21. Deoxyuridine Kinase (ATP:Deoxyuridine), EC 2.7.1.145, 2.7.1.21
   ATP + Deoxyuridine → ADP + dUMP + proton  (cytosol)
   Genes: OK5_RS15710

22. Thymidylate Synthase, EC 2.1.1.45
   dUMP + 5,10-Methylenetetrahydrofolate → 7,8-Dihydrofolate + dTMP  (cytosol)
   Genes: 1138914.3.103_20.peg

23. DTMP Kinase, EC 2.7.4.12, 2.7.4.13, 2.7.4.9
   ATP + dTMP → ADP + dTDP  (cytosol)
   Genes: OK5_RS16485

24. adenylate kinase (dTTP)
   AMP + dTTP ⇌ ADP + dTDP  (cytosol)
   Genes: 1138914.3.1674_17.peg

25. Nucleoside-Diphosphate Kinase (ATP:dTDP), EC 2.7.4.6
   ATP + dTDP ⇌ ADP + dTTP  (cytosol)
   Genes: OK5_RS11825

26. Deoxyuridine Phosphorylase, EC 2.4.2.1, 2.4.2.2, 2.4.2.3, 2.4.2.4
   Deoxyuridine + hydrogenphosphate ⇌ 2-Deoxy-D-ribose 1-phosphate + uracil  (cytosol)
   Genes: (OK5_RS14425 or OK5_RS14420) or OK5_RS14465

27. Nucleoside-Diphosphate Kinase (ATP:GDP), EC 2.7.4.6
   ATP + GDP ⇌ ADP + GTP  (cytosol)
   Genes: OK5_RS11825

28. Nucleoside-Diphosphate Kinase (ATP:UDP), EC 2.7.4.6
   ATP + UDP ⇌ ADP + UTP  (cytosol)
   Genes: 1138914.3.1151_16.peg

29. CTP Synthase (NH3), EC 6.3.4.2
   ATP + Ammonium + UTP → ADP + CTP + 2 proton + hydrogenphosphate  (cytosol)
   Genes: OK5_RS16335

30. UTPcytidine 5-phosphotransferase, EC 2.7.1.48
   Cytidine + UTP → CMP + proton + UDP  (cytosol)
   Genes: OK5_RS13815

31. ribonucleoside-triphosphate reductase (UTP), EC 1.17.4.2
   Reduced thioredoxin + UTP → dUTP + Water + Oxidized thioredoxin  (cytosol)
   Genes: OK5_RS16525

32. adenylate kinase (dUTP)
   AMP + dUTP ⇌ ADP + dUDP  (cytosol)
   Genes: 1138914.3.1674_17.peg

33. Nucleoside-Diphosphate Kinase (ATP:dUDP), EC 2.7.4.6
   ATP + dUDP ⇌ ADP + dUTP  (cytosol)
   Genes: OK5_RS11825

34. Uridine triphosphate:AMP phosphotransferase, EC 2.7.4.10
   AMP + UTP ⇌ ADP + UDP  (cytosol)
   Genes: 1138914.3.1674_17.peg

35. Purine-Nucleoside Phosphorylase (Adenosine), EC 2.4.2.1
   Adenosine + hydrogenphosphate ⇌ Adenine + alpha-D-Ribose 1-phosphate  (cytosol)
   Genes: OK5_RS14425 or OK5_RS14420

36. adenine deaminase, EC 3.5.4.2
   Adenine + Water + proton → Hypoxanthine + Ammonium  (cytosol)
   Genes: OK5_RS14900

37. Purine-Nucleoside Phosphorylase (Xanthosine), EC 2.4.2.-, 2.4.2.1
   hydrogenphosphate + xanthosine ⇌ alpha-D-Ribose 1-phosphate + Xanthine  (cytosol)
   Genes: OK5_RS14420 or OK5_RS14425

38. Ribonucleoside-Diphosphate Reductase (ADP), EC 1.17.4.1
   ADP + Reduced thioredoxin → dADP + Water + Oxidized thioredoxin  (cytosol)
   Genes: OK5_RS11735 and OK5_RS15340 and OK5_RS15335

39. Ribonucleoside-Diphosphate Reductase (GDP), EC 1.17.4.1
   GDP + Reduced thioredoxin → dGDP + Water + Oxidized thioredoxin  (cytosol)
   Genes: OK5_RS11735 and OK5_RS15340 and OK5_RS15335

40. adenylate kinase (dGTP)
   AMP + dGTP ⇌ ADP + dGDP  (cytosol)
   Genes: 1138914.3.1674_17.peg

41. Deoxyguanylate Kinase (dGMP:ATP), EC 2.7.4.12, 2.7.4.13, 2.7.4.8
   ATP + dGMP ⇌ ADP + dGDP  (cytosol)
   Genes: OK5_RS08250 or OK5_RS18575

42. Nucleoside-Diphosphate Kinase (ATP:dGDP), EC 2.7.4.6
   ATP + dGDP ⇌ ADP + dGTP  (cytosol)
   Genes: OK5_RS11825

43. Nucleoside triphosphate tripolyhydrolase, EC 3.1.5.1
   dGTP + Water → Deoxyguanosine + triphosphate(5-)  (cytosol)
   Genes: OK5_RS11240

44. ATP:Deoxyguanosine 5-Phosphotransferase, EC 2.7.1.113
   ATP + Deoxyguanosine → ADP + dGMP + proton  (cytosol)
   Genes: (OK5_RS11865 or OK5_RS12625 or OK5_RS13580) and (OK5_RS13580 or OK5_RS12625 or OK5_RS11865)

45. adenylate kinase (Inorganic triphosphate), EC 2.7.4.3
   AMP + triphosphate(5-) ⇌ ADP + Diphosphate  (cytosol)
   Genes: OK5_RS14265

46. Ribonucleoside-Diphosphate Reductase (UDP), EC 1.17.4.1
   Reduced thioredoxin + UDP → dUDP + Water + Oxidized thioredoxin  (cytosol)
   Genes: OK5_RS11735 and OK5_RS15340 and OK5_RS15335

47. ribonucleoside-triphosphate reductase (ATP), EC 1.17.4.2
   ATP + Reduced thioredoxin → dATP + Water + Oxidized thioredoxin  (cytosol)
   Genes: OK5_RS16525

48. ribonucleoside-triphosphate reductase (GTP), EC 1.17.4.2
   GTP + Reduced thioredoxin → dGTP + Water + Oxidized thioredoxin  (cytosol)
   Genes: OK5_RS16525

49. Thymidine Kinase (ATP:Thymidine), EC 2.7.1.145, 2.7.1.21
   ATP + Thymidine → ADP + dTMP + proton  (cytosol)
   Genes: OK5_RS15710

50. uridylate kinase (UMP), EC 2.7.4.22
   ATP + UMP → ADP + UDP  (cytosol)
   Genes: 1138914.3.703_15.peg

51. Adenylosuccinate Synthase, EC 6.3.4.4
   L-aspartate + GTP + IMP → N6-(1,2-Dicarboxyethyl)-AMP + GDP + 2 proton + hydrogenphosphate  (cytosol)
   Genes: 1138914.3.1752.peg

52. ITPcytidine 5-phosphotransferase, EC 2.7.4.14
   Cytidine + ITP(3-) → CMP + proton + IDP(3-)  (cytosol)
   Genes: OK5_RS06740

53. Nucleoside-Diphosphate Kinase (ATP:IDP), EC 2.7.4.6
   ATP + IDP(3-) ⇌ ADP + ITP(3-)  (cytosol)
   Genes: OK5_RS11825

54. Guanylate Kinase (GMP:ATP), EC 2.7.4.8
   ATP + GMP ⇌ ADP + GDP  (cytosol)
   Genes: OK5_RS08250 or OK5_RS18575

55. GMP Reductase, EC 1.7.1.7
   GMP + 2 proton + Nicotinamide adenine dinucleotide phosphate - reduced → IMP + Nicotinamide adenine dinucleotide phosphate + Ammonium  (cytosol)
   Genes: 1138914.3.204.peg

56. IMP Dehydrogenase, EC 1.1.1.205
   Water + IMP + Nicotinamide adenine dinucleotide → proton + Nicotinamide adenine dinucleotide - reduced + Xanthosine 5-phosphate  (cytosol)
   Genes: 1138914.3.1721_19.peg

57. GMP Synthase, EC 6.3.5.2
   ATP + L-glutamine + Water + Xanthosine 5-phosphate → AMP + L-glutamate + GMP + 2 proton + Diphosphate  (cytosol)
   Genes: 1138914.3.1789_17.peg

Genes: OK5_RS14900, 1138914.3.1674_17.peg, OK5_RS14265, OK5_RS15090, OK5_RS12255, 1138914.3.1752.peg, OK5_RS16335, OK5_RS13815, OK5_RS06740, OK5_RS11865, OK5_RS12625, OK5_RS13580, OK5_RS08250, OK5_RS18575, OK5_RS16485, OK5_RS15710, OK5_RS14425, OK5_RS14420, OK5_RS14465, 1138914.3.204.peg, 1138914.3.1789_17.peg, 1138914.3.1721_19.peg, OK5_RS11825, 1138914.3.1151_16.peg, OK5_RS11240, OK5_RS11735, OK5_RS15340, OK5_RS15335, OK5_RS16525, 1138914.3.103_20.peg, 1138914.3.703_15.peg

Subsystem: Nucleotide interconversion